Histidine metabolism in Methylomonas methanica (strain MC09)
Subsystem of Path2Models BMID000000141724, a genome-scale metabolic model of Methylomonas methanica (strain MC09). It holds 11 reactions and 28 genes.
The model assigns no subsystems; reactions are grouped by the KEGG pathway of their KEGG reaction, so a group may be only a fragment of its pathway. Arrows are two-way because the pipeline did not curate directions.

1. N-Methylhistamine:oxygen oxidoreductase (deaminating) (copper-containing), EC 1.4.3.4
   H2O + N(tele)-methylhistaminium + dioxygen <-> NH4(+) + hydrogen peroxide + 1-methylimidazole-4-acetaldehyde  (intracellular)
   Genes: Metme_2209

2. 1-(5-phospho-D-ribosyl)-ATP:diphosphate phospho-alpha-D-ribosyl-transferase, EC 2.4.2.17
   ATP + 5-phosphoribosyl diphosphate <-> diphosphate(3-) + 1-(5-phospho-D-ribosyl)-ATP  (intracellular)
   Genes: Metme_0696 or Metme_2841 or MetaCyc_GH4A_2866_MONOMER or MetaCyc_GH4A_709_MONOMER

3. Phosphoribosyl-ATP pyrophosphohydrolase, EC 3.6.1.31
   H(+) + diphosphate(3-) + 1-(5-phosphoribosyl)-5'-AMP <-> 1-(5-phospho-D-ribosyl)-ATP + H2O  (intracellular)
   Genes: Metme_4583 or MetaCyc_GH4A_4633_MONOMER

4. 5-Amino-2-oxopentanoate:2-oxoglutarate aminotransferase, EC 2.6.1.9
   3-(imidazol-4-yl)-2-oxopropyl phosphate(2-) + L-glutamate <-> L-histidinol phosphate(1-) + 2-oxoglutarate  (intracellular)
   Genes: Metme_0677 or Metme_1879 or MetaCyc_GH4A_690_MONOMER or MetaCyc_GH4A_1902_MONOMER

5. L-Histidinol-phosphate phosphohydrolase, EC 3.1.3.15
   L-histidinol(1+) + phosphate <-> L-histidinol phosphate(1-) + H2O  (intracellular)
   Genes: MetaCyc_GH4A_4588_MONOMER

6. D-erythro-1-(Imidazol-4-yl)glycerol 3-phosphate hydro-lyase, EC 4.2.1.19
   3-(imidazol-4-yl)-2-oxopropyl phosphate(2-) + H2O <-> D-erythro-1-(imidazol-4-yl)glycerol 3-phosphate(2-)  (intracellular)
   Genes: Metme_4196 or MetaCyc_GH4A_4241_MONOMER

7. R04558, EC 2.4.2.-, 4.1.3.-
   H(+) + D-erythro-1-(imidazol-4-yl)glycerol 3-phosphate(2-) + 5-amino-1-(5-phospho-D-ribosyl)imidazole-4-carboxamide(2-) + L-glutamate <-> 5-[(5-phospho-1-deoxy-D-ribulos-1-ylimino)methylamino]-1-(5-phospho-D-ribosyl)imidazole-4-carboxamide + L-glutamine zwitterion  (intracellular)
   Genes: Metme_1170 or Metme_4199 or Metme_1171 or Metme_4197 or MetaCyc_GH4A_1193_MONOMER or MetaCyc_GH4A_4242_MONOMER

8. N-(5'-Phospho-D-ribosylformimino)-5-amino-1- (5''-phospho-D-ribosyl)-4-imidazolecarboxamide ketol-isomerase, EC 5.3.1.16
   1-(5-phospho-D-ribosyl)-5-[(5-phospho-D-ribosylamino)methylideneamino]imidazole-4-carboxamide(4-) <-> 5-[(5-phospho-1-deoxy-D-ribulos-1-ylimino)methylamino]-1-(5-phospho-D-ribosyl)imidazole-4-carboxamide  (intracellular)
   Genes: Metme_2269 or Metme_4198 or MetaCyc_GH4A_4243_MONOMER or MetaCyc_GH4A_4244_MONOMER

9. 1-(5-phospho-D-ribosyl)-AMP 1,6-hydrolase, EC 3.5.4.19
   1-(5-phospho-D-ribosyl)-5-[(5-phospho-D-ribosylamino)methylideneamino]imidazole-4-carboxamide(4-) <-> 1-(5-phosphoribosyl)-5'-AMP + H2O  (intracellular)
   Genes: Metme_4200 or MetaCyc_GH4A_4245_MONOMER

10. L-histidinal:NAD+ oxidoreductase, EC 1.1.1.23
   H2O + L-histidinal + NAD(+) <-> 2 H(+) + NADH(2-) + L-histidine zwitterion  (intracellular)
   Genes: Metme_0695 or MetaCyc_GH4A_708_MONOMER

11. L-Histidinol:NAD+ oxidoreductase, EC 1.1.1.23
   H(+) + NADH(2-) + L-histidinal <-> L-histidinol(1+) + NAD(+)  (intracellular)
   Genes: Metme_0695 or MetaCyc_GH4A_708_MONOMER

Genes: Metme_2209, Metme_0696, Metme_2841, MetaCyc_GH4A_2866_MONOMER, MetaCyc_GH4A_709_MONOMER, Metme_0695, MetaCyc_GH4A_708_MONOMER, Metme_0677, Metme_1879, MetaCyc_GH4A_690_MONOMER, MetaCyc_GH4A_1902_MONOMER, Metme_4196, MetaCyc_GH4A_4241_MONOMER, Metme_2269, Metme_4198, MetaCyc_GH4A_4243_MONOMER, MetaCyc_GH4A_4244_MONOMER, Metme_4200, MetaCyc_GH4A_4245_MONOMER, Metme_4583, MetaCyc_GH4A_4633_MONOMER, Metme_1170, Metme_4199, Metme_1171, Metme_4197, MetaCyc_GH4A_1193_MONOMER, MetaCyc_GH4A_4242_MONOMER, MetaCyc_GH4A_4588_MONOMER